One subsystem of AGORA2 Escherichia coli 88 0221, a genome-scale metabolic model of Escherichia coli 88 0221, version 2.01: 5 reactions and 8 genes.

1. Propanoate:CoA ligase (AMP-forming) irreversible
   ATP + H+ + Propionate => Propinol adenylate + Diphosphate  (cytosol)
   Genes: WP_024261831.1 or BD07_RS00670

2. Propinol Adenylate:Coa Ligase (AMP-Forming) Ec:6.2.1.17 Ec:6.2.1.1
   Propinol adenylate + CoA <=> AMP + H+ + Propanoyl-CoA  (cytosol)
   Genes: BD07_RS00670 or WP_024261831.1
   MetaNetX MNXR5630

3. ATP:(R)-Glycerate 3-Phosphotransferase Ec:2.7.1.31
   ATP + D-glycerate => 3-Phospho-D-glycerate + ADP + H+  (cytosol)
   Genes: (BD07_RS19875 or WP_000706350.1 or WP_001301934.1) or (BD07_RS13420 or BD07_RS08780)
   MetaNetX MNXR2756

4. Isocitrate:NADP+ Oxidoreductase (Decarboxylating) Ec:1.1.1.42
   Isocitrate + NADP+ <=> oxalatosuccinate(3-) + H+ + NADPH  (cytosol)
   Genes: BD07_RS16185
   KEGG R01899; MetaNetX MNXR105340

5. Oxalosuccinate:NADP+ Oxidoreductase (Decarboxylating) Ec:1.1.1.42
   oxalatosuccinate(3-) + H+ => 2-Oxoglutarate + CO2  (cytosol)
   Genes: BD07_RS16185
   KEGG R00268; MetaNetX MNXR105305

Genes: BD07_RS16185, BD07_RS00670, WP_024261831.1, BD07_RS19875, WP_000706350.1, WP_001301934.1, BD07_RS13420, BD07_RS08780

Subsystem: Unassigned